output (mishakula-group/BioEMMA_article): sulfolactate degradation III
Organism: an organism or community that the file does not name
8 reactions and 5 genes.

- 2-Oxoglutarate + L-Aspartate <=> L-Glutamate + Oxaloacetate in the cytosol. L-Aspartate:2-oxoglutarate aminotransferase (EC 2.6.1.1), encoded by GJPNBCKF_00475 or GJPNBCKF_01743.
- 2-Oxoglutarate + L-Phenylalanine <=> L-Glutamate + Phenylpyruvate in the cytosol. L-Phenylalanine:2-oxoglutarate aminotransferase (EC 2.6.1.1, 2.6.1.57, 2.6.1.27), encoded by GJPNBCKF_00475 or GJPNBCKF_01743.
- 2-Oxoglutarate + L-Tyrosine <=> L-Glutamate + p-hydroxyphenylpyruvate in the cytosol. L-Tyrosine:2-oxoglutarate aminotransferase (EC 2.6.1.1), encoded by GJPNBCKF_00475 or GJPNBCKF_01743.
- 2-Oxoglutarate + L-Cysteine <=> L-Glutamate + Mercaptopyruvate in the cytosol. L-Cysteine:2-oxoglutarate aminotransferase (EC 2.6.1.1), encoded by GJPNBCKF_00475 or GJPNBCKF_01743.
- 2-Oxoglutarate + L-Cysteate <=> L-Glutamate + 3-Sulfopyruvate in the cytosol. L-Cysteate:2-oxoglutarate aminotransferase (EC 2.6.1.1), encoded by GJPNBCKF_00475 or GJPNBCKF_01743.
- 2-Oxoglutarate + 3-Sulfinoalanine <=> L-Glutamate + 3-Sulfinopyruvate in the cytosol. 3-Sulfino-L-alanine:2-oxoglutarate aminotransferase (EC 2.6.1.1), encoded by GJPNBCKF_00475 or GJPNBCKF_01743.
- 2-Oxoglutarate + (2S,4R)-2-amino-4-hydroxypentanedioate <=> L-Glutamate + (2R)-2-hydroxy-4-oxopentanedioate in the cytosol. L-erythro-4-Hydroxyglutamate:2-oxoglutarate aminotransferase (EC 2.6.1.1), encoded by GJPNBCKF_00475 or GJPNBCKF_00969 or GJPNBCKF_01743 or GJPNBCKF_01933.
- H2O + L-Cysteate => Pyruvate + NH3 + Sulfite in the cytosol. L-cysteate bisulfite-lyase (deaminating) (EC 4.4.1.25), encoded by GJPNBCKF_00072.